bigg_universe (cdanielmachado/carveme): Transport, Mitochondrial (part 3 of 3)
Organism: an organism or community that the file does not name
580 reactions.
The model file names no subsystems; reactions are grouped by the subsystem or pathway that their identifiers have in BiGG, VMH, KEGG or MetaCyc, so a group may be only a fragment of its pathway.

reaction | equation | compartment | EC | gene rule | PMID
GLUt5m: L glutamate transport into mitochondria via hydroxide ion antiport | L-Glutamate [cytosol] + Hydroxide ion HO [mitochondria] ⇌ L-Glutamate [mitochondria] + Hydroxide ion HO [cytosol] | several | - | - | -
ASPGLU2m: Aspartate glutamate transporter | L-Aspartate [mitochondria] + L-Glutamate [cytosol] ⇌ L-Aspartate [cytosol] + L-Glutamate [mitochondria] | several | - | - | -
3SALAASPm: Cysteinesulfinate-aspartate mitochondrial shuttle | 3-Sulfino-L-alanine [mitochondria] + L-Aspartate [cytosol] ⇌ 3-Sulfino-L-alanine [cytosol] + L-Aspartate [mitochondria] | several | - | - | -
HMR_3864: HMR 3864 | 3-Sulfino-L-alanine [mitochondria] + L-Glutamate [cytosol] + H+ [cytosol] ⇌ 3-Sulfino-L-alanine [cytosol] + L-Glutamate [mitochondria] + H+ [mitochondria] | several | - | - | -
ASPGLUm: Aspartate-glutamate mitochondrial shuttle | L-Aspartate [mitochondria] + L-Glutamate [cytosol] + H+ [cytosol] ⇌ L-Aspartate [cytosol] + L-Glutamate [mitochondria] + H+ [mitochondria] | several | - | - | -
ASPt2m: Aspartate mitochondrial transport via proton symport | L-Aspartate [cytosol] + H+ [cytosol] ⇌ L-Aspartate [mitochondria] + H+ [mitochondria] | several | - | - | -
ASPt3m: Aspartatetransport,mitochondrion | L-Aspartate [cytosol] ⇌ L-Aspartate [mitochondria] | several | - | - | -
GLUt2m: Amino acid transporter (glu-L), mitochondrial | L-Glutamate [cytosol] + H+ [cytosol] ⇌ L-Glutamate [mitochondria] + H+ [mitochondria] | several | - | - | -
GLUt7m: Glutamate transport  uniporter   mitochondrial | L-Glutamate [cytosol] ⇌ L-Glutamate [mitochondria] | several | - | - | -
r0911: Facilitated diffusion | L-Glutamate [mitochondria] + L-Proline [cytosol] ⇌ L-Glutamate [cytosol] + L-Proline [mitochondria] | several | - | - | -
PROtm: L proline transport  mitochondrial | L-Proline [cytosol] ⇌ L-Proline [mitochondria] | several | - | - | -
PROtm_1: Proline/H+ symporter, mitochondrial | H+ [cytosol] + L-Proline [cytosol] ⇌ H+ [mitochondria] + L-Proline [mitochondria] | several | - | - | -
THMMPtm: Thiamine monophosphate transport, mitochondrial | Hydroxide ion HO [mitochondria] + Thiamin monophosphate [cytosol] ⇌ Hydroxide ion HO [cytosol] + Thiamin monophosphate [mitochondria] | several | - | - | -
THMPPtm: Thiamine diphosphate transport in via anion antiport, mitochondria | 2 Hydroxide ion HO [mitochondria] + Thiamine diphosphate [cytosol] ⇌ 2 Hydroxide ion HO [cytosol] + Thiamine diphosphate [mitochondria] | several | - | - | -
THMPPt2m: Thiamine diphosphate transport  mitochondria | Thiamine diphosphate [cytosol] ⇌ Thiamine diphosphate [mitochondria] | several | - | - | -
THMPPtm_cho: Thiamine diphosphate transport in via anion antiport, mitochondria | 2 H2O [mitochondria] + Thiamine diphosphate [cytosol] ⇌ 2 H2O [cytosol] + Thiamine diphosphate [mitochondria] | several | - | - | -
THMMPtm_cho: Thiamine monophosphate transport, mitochondrial | H2O [mitochondria] + Thiamin monophosphate [cytosol] ⇌ H2O [cytosol] + Thiamin monophosphate [mitochondria] | several | - | - | -
PMTCOAtm: Palmitoyl-CoA transport (mitochondria) | Palmitoyl-CoA (n-C16:0CoA) [mitochondria] ⇌ Palmitoyl-CoA (n-C16:0CoA) [cytosol] | several | - | - | -
PPAtm: Propanoate transport, mitochondria | Propionate (n-C3:0) [cytosol] ⇌ Propionate (n-C3:0) [mitochondria] | several | - | - | -
PPCOAtm: Propanoyl-CoA transport, mitochondria | Propanoyl-CoA [cytosol] ⇌ Propanoyl-CoA [mitochondria] | several | - | - | -
PPIOGLYtm: Transport of Propionyl-Glycine, Mitochondrial | Propionyl-Glycine [mitochondria] ⇌ Propionyl-Glycine [cytosol] | several | - | - | -
PPItm: Diphopshate transporter, mitochondrial | Diphosphate [cytosol] ⇌ Diphosphate [mitochondria] | several | - | - | -
PRGNLONEtm: Pregnenolone intracellular transport | Prgnlone c [cytosol] ⇌ Prgnlone c [mitochondria] | several | - | - | -
PROSTGE2t2m: Transport of Prostaglandin E2, Mitochondrial | Prostaglandin E2 [mitochondria] ⇌ Prostaglandin E2 [cytosol] | several | - | - | -
PRPPtm: PRPP reversible transport  mitochondrial | 5-Phospho-alpha-D-ribose 1-diphosphate [cytosol] ⇌ 5-Phospho-alpha-D-ribose 1-diphosphate [mitochondria] | several | - | - | -
PSFLIPm: Phosphatidylserine flippase | ATP [cytosol] + H2O [cytosol] + Phosphatidylserine (homo sapiens) [cytosol] ⇌ ADP [cytosol] + H+ [cytosol] + Phosphate [cytosol] + Phosphatidylserine (homo sapiens) [mitochondria] | several | - | - | -
PSFLIPm_cho: Phosphatidylserine flippase | ATP [cytosol] + H2O [cytosol] + Phosphatidylserine [cytosol] ⇌ ADP [cytosol] + H+ [cytosol] + Phosphate [cytosol] + Phosphatidylserine [mitochondria] | several | - | - | -
PStm_SC: Phosphatidylserine mitochondrial  transport  yeast specific | Phosphatidylserine yeast specific C3840H7144N100O1000P100 [cytosol] ⇌ Phosphatidylserine yeast specific C3840H7144N100O1000P100 [mitochondria] | several | - | - | -
PYAM5Ptm: Pyridoxamine 5'-phosphate transport via diffusion, mitochondrial | Pyridoxamine 5'-phosphate [cytosol] ⇌ Pyridoxamine 5'-phosphate [mitochondria] | several | - | - | -
PYDX5Ptm: Pyridoxal 5'-phosphate transport via diffusion, mitochondrial | Pyridoxal 5'-phosphate [cytosol] ⇌ Pyridoxal 5'-phosphate [mitochondria] | several | - | - | -
QULNtm: Quinolinate reversible mitochondrial transport | Quinolinate [cytosol] ⇌ Quinolinate [mitochondria] | several | - | - | -
RIBFLVtm: Riboflavin reversible mitochondrial transport | Riboflavin C17H20N4O6 [cytosol] ⇌ Riboflavin C17H20N4O6 [mitochondria] | several | - | - | -
SACCRP_Lte: Transport of L-Saccharopinate, Intracellular | L Saccharopine [cytosol] ⇌ L Saccharopine [mitochondria] | several | - | - | -
SARCStm: Sarcosine transport (mitochondrial) | Sarcosine [cytosol] ⇌ Sarcosine [mitochondria] | several | - | - | -
SERt2m: Serine mitochondrial transport via proton symport | H+ [cytosol] + L-Serine [cytosol] ⇌ H+ [mitochondria] + L-Serine [mitochondria] | several | - | - | -
r1435: Transport reaction | L-Serine [cytosol] ⇌ L-Serine [mitochondria] | several | - | - | -
SUCSALtm: Transport of Succinic Semialdehyde, Mitochondrial | Succinic semialdehyde [mitochondria] ⇌ Succinic semialdehyde [cytosol] | several | - | - | -
T4HCINNMtm: Transport of Trans-4-Coumarate, Mitochondrial | Trans 4 Hydroxycinnamate [mitochondria] ⇌ Trans 4 Hydroxycinnamate [cytosol] | several | - | - | -
TCYNTtm: Thiocyanate transport via diffusion (mitochondrial) | Thiocyanate [mitochondria] ⇌ Thiocyanate [cytosol] | several | - | - | -
TETPENT3COAtm: Fatty Acid Intracellular Transport, Mitochondrial | Tetracosapentaenoyl coenzyme A, n-3 [cytosol] ⇌ Tetracosapentaenoyl coenzyme A, n-3 [mitochondria] | several | - | - | -
TETPENT6COAtm: Fatty Acid Intracellular Transport, Mitochondrial | Tetracosapentaenoyl coenzyme A, n-6 [cytosol] ⇌ Tetracosapentaenoyl coenzyme A, n-6 [mitochondria] | several | - | - | -
TETTET6COAtm: Fatty Acid Intracellular Transport, Mitochondrial | Tetracosatetraenoyl coenzyme A [cytosol] ⇌ Tetracosatetraenoyl coenzyme A [mitochondria] | several | - | - | -
THEXDDtm: Transport of 7Z, 10Z-Hexadecadienoic Acid into Cytosol | H+ [cytosol] + 7Z,10Z-Hexadecadienoic Acid [mitochondria] ⇌ H+ [mitochondria] + 7Z,10Z-Hexadecadienoic Acid [cytosol] | several | - | - | -
THFtm: 5,6,7,8-Tetrahydrofolate transport, diffusion, mitochondrial | 5,6,7,8-Tetrahydrofolate [cytosol] ⇌ 5,6,7,8-Tetrahydrofolate [mitochondria] | several | - | - | -
THMt2m: Thiamine transport in via proton symport, mitochondrial | H+ [cytosol] + Thiamin [cytosol] ⇌ H+ [mitochondria] + Thiamin [mitochondria] | several | - | - | -
THRt2m: Threonine mitochondrial transport via proton symport | H+ [cytosol] + L-Threonine [cytosol] ⇌ H+ [mitochondria] + L-Threonine [mitochondria] | several | - | - | -
thr_mt: Transport reaction | L-Threonine [cytosol] ⇌ L-Threonine [mitochondria] | several | - | - | -
THYMDtm: Thymd transport | Thymidine [cytosol] ⇌ Thymidine [mitochondria] | several | - | - | -
TIGGLYtm: Transport of Tiglylglycine, Mitochondrial | Tiglyl Glycine [mitochondria] ⇌ Tiglyl Glycine [cytosol] | several | - | - | -
TRPt2m: Tryptophan mitochondrial transport via proton symport | H+ [cytosol] + L-Tryptophan [cytosol] ⇌ H+ [mitochondria] + L-Tryptophan [mitochondria] | several | - | - | -
TYRt2m: Tyrosine mitochondrial transport via proton symport | H+ [cytosol] + L-Tyrosine [cytosol] ⇌ H+ [mitochondria] + L-Tyrosine [mitochondria] | several | - | - | -
r1078: Vesicular transport | L-Tyrosine [cytosol] ⇌ L-Tyrosine [mitochondria] | several | - | - | -
UTPtm: UTPUMP antiport | 2 H+ [cytosol] + UMP [mitochondria] + UTP [cytosol] ⇌ 2 H+ [mitochondria] + UMP [cytosol] + UTP [mitochondria] | several | - | - | -
Uritm: Uridine facilated transport in mitochondria | Uridine [cytosol] ⇌ Uridine [mitochondria] | several | - | - | -
VALt2m: Valine reversible mitochondrial transport via proton symport | H+ [cytosol] + L-Valine [cytosol] ⇌ H+ [mitochondria] + L-Valine [mitochondria] | several | - | - | -
VALt5m: Valine reversible mitochondrial transport | L-Valine [cytosol] ⇌ L-Valine [mitochondria] | several | - | - | -
VITD2tm: Vitamin D2 transport from mitochondria | Vitamin D2; ergocalciferol [mitochondria] ⇌ Vitamin D2; ergocalciferol [cytosol] | several | - | - | -
XOL27OHtm: 27 hydroxy cholesterol transport | 27-Hydroxycholesterol [endoplasmic reticulum] ⇌ 27-Hydroxycholesterol [mitochondria] | several | - | - | -
XOL27OHtmc: Transport of 26-Hydroxycholesterol, Intracellular | 27-Hydroxycholesterol [mitochondria] ⇌ 27-Hydroxycholesterol [cytosol] | several | - | - | -
XOL7AH2tm: Lipid, flip-flop intracellular transport | 3alpha,7alpha-Dihydroxy-5beta-cholestane [cytosol] ⇌ 3alpha,7alpha-Dihydroxy-5beta-cholestane [mitochondria] | several | - | - | -
XOLTRIOLtm: Lipid, flip-flop intracellular transport | 3alpha,7alpha,12alpha-Trihydroxy-5beta-cholestane [cytosol] ⇌ 3alpha,7alpha,12alpha-Trihydroxy-5beta-cholestane [mitochondria] | several | - | - | -
q10h2tc: Transport of ubiquinol into cytosol | Ubiquinol-10 [mitochondria] ⇌ Ubiquinol-10 [cytosol] | several | - | - | -
q10tm: Transport of ubiquinone into mitochondria | Ubiquinone-10 [cytosol] ⇌ Ubiquinone-10 [mitochondria] | several | - | - | -
r0801: Mitochondrial Carrier (MC) TCDB:2.A.29.21.1 | GDP [mitochondria] + GTP [cytosol] ⇌ GDP [cytosol] + GTP [mitochondria] | several | - | - | -
r0834: Mitochondrial Carrier (MC) TCDB:2.A.29.2.2 | Malonate; propanedioate [cytosol] + Phosphate [mitochondria] ⇌ Malonate; propanedioate [mitochondria] + Phosphate [cytosol] | several | - | - | -
r0835: Mitochondrial Carrier (MC) TCDB:2.A.29.2.2 | Malonate; propanedioate [cytosol] + Sulfate [mitochondria] ⇌ Malonate; propanedioate [mitochondria] + Sulfate [cytosol] | several | - | - | -
r0836: Mitochondrial Carrier (MC) TCDB:2.A.29.2.2 | Malonate; propanedioate [cytosol] + Sulfite [mitochondria] ⇌ Malonate; propanedioate [mitochondria] + Sulfite [cytosol] | several | - | - | -
FUMSO3tm: Fumarate:sulfite antiport, mitochondrial | Fumarate [cytosol] + Sulfite [mitochondria] ⇌ Fumarate [mitochondria] + Sulfite [cytosol] | several | - | - | -
FUMSO4tm: Fumarate:sulfate antiport, mitochondrial | Fumarate [cytosol] + Sulfate [mitochondria] ⇌ Fumarate [mitochondria] + Sulfate [cytosol] | several | - | - | -
FUMTSULtm: Fumarate:thiosulfate antiport, mitochondrial | Fumarate [cytosol] + Thiosulfate [mitochondria] ⇌ Fumarate [mitochondria] + Thiosulfate [cytosol] | several | - | - | -
FUMtm: Fumarate transport, mitochondrial | Fumarate [cytosol] + Phosphate [mitochondria] ⇌ Fumarate [mitochondria] + Phosphate [cytosol] | several | - | - | -
SUCFUMtm: Succinate fumarate transport  mitochondrial | Fumarate [mitochondria] + Succinate [cytosol] ⇌ Fumarate [cytosol] + Succinate [mitochondria] | several | - | - | -
FRDcm: Fumarate reductase  cytosolicmitochondrial | FADH2 [mitochondria] + Fumarate [cytosol] ⇌ FAD [mitochondria] + Succinate [cytosol] | several | 1.3.5.1, 1.3.99.1 | - | -
DICtm: Dicarboxylate transport, mitochondrial | L-Malate [cytosol] + Succinate [mitochondria] ⇌ L-Malate [mitochondria] + Succinate [cytosol] | several | - | - | -
AKGMALtm: Dicarboxylate/tricarboxylate carrier (mal:akg), mitochondrial | 2-Oxoglutarate [mitochondria] + L-Malate [cytosol] ⇌ 2-Oxoglutarate [cytosol] + L-Malate [mitochondria] | several | - | - | -
OXO2Ctm: 2 oxodicarboylate transporter  mitochondrial | 2-Oxoglutarate [mitochondria] + Oxaloglutarate C7H5O7 [cytosol] ⇌ 2-Oxoglutarate [cytosol] + Oxaloglutarate C7H5O7 [mitochondria] | several | - | - | -
r0819: Mitochondrial Carrier (MC) TCDB:2.A.29.2.2 | 2-Oxoglutarate [cytosol] + Succinate [mitochondria] ⇌ 2-Oxoglutarate [mitochondria] + Succinate [cytosol] | several | - | - | -
r2377: Mitochondrial Carrier (MC) TCDB:2.A.29.7.2 | Cis-aconitate(3-); (1Z)-prop-1-ene-1,2,3-tricarboxylat [mitochondria] + 2-Oxoglutarate [cytosol] ⇌ Cis-aconitate(3-); (1Z)-prop-1-ene-1,2,3-tricarboxylat [cytosol] + 2-Oxoglutarate [mitochondria] | several | - | - | -
r2371: Mitochondrial Carrier (MC) TCDB:2.A.29.7.2 | Cis-aconitate(3-); (1Z)-prop-1-ene-1,2,3-tricarboxylat [cytosol] + Citrate [mitochondria] ⇌ Cis-aconitate(3-); (1Z)-prop-1-ene-1,2,3-tricarboxylat [mitochondria] + Citrate [cytosol] | several | - | - | -
r2372: Mitochondrial Carrier (MC) TCDB:2.A.29.7.2 | Cis-aconitate(3-); (1Z)-prop-1-ene-1,2,3-tricarboxylat [cytosol] + Isocitrate [mitochondria] ⇌ Cis-aconitate(3-); (1Z)-prop-1-ene-1,2,3-tricarboxylat [mitochondria] + Isocitrate [cytosol] | several | - | - | -
r2378: Mitochondrial Carrier (MC) TCDB:2.A.29.7.2 | Cis-aconitate(3-); (1Z)-prop-1-ene-1,2,3-tricarboxylat [mitochondria] + Succinate [cytosol] ⇌ Cis-aconitate(3-); (1Z)-prop-1-ene-1,2,3-tricarboxylat [cytosol] + Succinate [mitochondria] | several | - | - | -
r2379: Mitochondrial Carrier (MC) TCDB:2.A.29.7.2 | Cis-aconitate(3-); (1Z)-prop-1-ene-1,2,3-tricarboxylat [mitochondria] + L-Malate [cytosol] ⇌ Cis-aconitate(3-); (1Z)-prop-1-ene-1,2,3-tricarboxylat [cytosol] + L-Malate [mitochondria] | several | - | - | -
r2380: Mitochondrial Carrier (MC) TCDB:2.A.29.7.2 | Cis-aconitate(3-); (1Z)-prop-1-ene-1,2,3-tricarboxylat [mitochondria] + Oxalate [cytosol] ⇌ Cis-aconitate(3-); (1Z)-prop-1-ene-1,2,3-tricarboxylat [cytosol] + Oxalate [mitochondria] | several | - | - | -
r2389: Mitochondrial Carrier (MC) TCDB:2.A.29.7.2 | Cis-aconitate(3-); (1Z)-prop-1-ene-1,2,3-tricarboxylat [cytosol] + 2-Oxoglutarate [mitochondria] + H+ [cytosol] ⇌ Cis-aconitate(3-); (1Z)-prop-1-ene-1,2,3-tricarboxylat [mitochondria] + 2-Oxoglutarate [cytosol] + H+ [mitochondria] | several | - | - | -
r2390: Mitochondrial Carrier (MC) TCDB:2.A.29.7.2 | Cis-aconitate(3-); (1Z)-prop-1-ene-1,2,3-tricarboxylat [cytosol] + H+ [cytosol] + Succinate [mitochondria] ⇌ Cis-aconitate(3-); (1Z)-prop-1-ene-1,2,3-tricarboxylat [mitochondria] + H+ [mitochondria] + Succinate [cytosol] | several | - | - | -
r2391: Mitochondrial Carrier (MC) TCDB:2.A.29.7.2 | Cis-aconitate(3-); (1Z)-prop-1-ene-1,2,3-tricarboxylat [cytosol] + H+ [cytosol] + L-Malate [mitochondria] ⇌ Cis-aconitate(3-); (1Z)-prop-1-ene-1,2,3-tricarboxylat [mitochondria] + H+ [mitochondria] + L-Malate [cytosol] | several | - | - | -
r2392: Mitochondrial Carrier (MC) TCDB:2.A.29.7.2 | Cis-aconitate(3-); (1Z)-prop-1-ene-1,2,3-tricarboxylat [cytosol] + H+ [cytosol] + Oxalate [mitochondria] ⇌ Cis-aconitate(3-); (1Z)-prop-1-ene-1,2,3-tricarboxylat [mitochondria] + H+ [mitochondria] + Oxalate [cytosol] | several | - | - | -
r2394: Mitochondrial Carrier (MC) TCDB:2.A.29.7.2 | Cis-aconitate(3-); (1Z)-prop-1-ene-1,2,3-tricarboxylat [mitochondria] + Phosphoenolpyruvate [cytosol] ⇌ Cis-aconitate(3-); (1Z)-prop-1-ene-1,2,3-tricarboxylat [cytosol] + Phosphoenolpyruvate [mitochondria] | several | - | - | -
CITtbm: Citrate transport  mitochondrial | Citrate [cytosol] + Phosphoenolpyruvate [mitochondria] ⇌ Citrate [mitochondria] + Phosphoenolpyruvate [cytosol] | several | - | - | -
CITtam: Citrate transport  mitochondrial | Citrate [cytosol] + L-Malate [mitochondria] ⇌ Citrate [mitochondria] + L-Malate [cytosol] | several | - | - | -
CITtcm: Citrate transport  mitochondrial | Citrate [cytosol] + Isocitrate [mitochondria] ⇌ Citrate [mitochondria] + Isocitrate [cytosol] | several | - | - | -
HMR_4957: Citratetransporter,mitochondrial | Citrate [mitochondria] ⇌ Citrate [cytosol] | several | - | - | -
HMR_4964: HMR 4964 | Citrate [cytosol] + H+ [cytosol] + L-Malate [mitochondria] ⇌ Citrate [mitochondria] + H+ [mitochondria] + L-Malate [cytosol] | several | - | - | -
r0915: Mitochondrial Carrier (MC) TCDB:2.A.29.7.2 | Citrate [cytosol] + Succinate [mitochondria] ⇌ Citrate [mitochondria] + Succinate [cytosol] | several | - | - | -
r2374: Mitochondrial Carrier (MC) TCDB:2.A.29.7.2 | Citrate [mitochondria] + Oxalate [cytosol] ⇌ Citrate [cytosol] + Oxalate [mitochondria] | several | - | - | -
r2381: Mitochondrial Carrier (MC) TCDB:2.A.29.7.2 | 2-Oxoglutarate [mitochondria] + Citrate [cytosol] + H+ [cytosol] ⇌ 2-Oxoglutarate [cytosol] + Citrate [mitochondria] + H+ [mitochondria] | several | - | - | -
r2385: Mitochondrial Carrier (MC) TCDB:2.A.29.7.2 | 2-Oxoglutarate [mitochondria] + H+ [cytosol] + Isocitrate [cytosol] ⇌ 2-Oxoglutarate [cytosol] + H+ [mitochondria] + Isocitrate [mitochondria] | several | - | - | -
r2419: Mitochondrial Carrier (MC) TCDB:2.A.29.2.7 | 2-Oxoglutarate [cytosol] + Phosphate [mitochondria] ⇌ 2-Oxoglutarate [mitochondria] + Phosphate [cytosol] | several | - | - | -
r2520: Mitochondrial Carrier (MC) TCDB:2.A.29.2.1 | 2-Oxoglutarate [mitochondria] + Reduced glutathione [cytosol] ⇌ 2-Oxoglutarate [cytosol] + Reduced glutathione [mitochondria] | several | - | - | -
r0885: Mitochondrial Carrier (MC) TCDB:2.A.29.2.7 | Reduced glutathione [cytosol] + Phosphate [mitochondria] ⇌ Reduced glutathione [mitochondria] + Phosphate [cytosol] | several | - | - | -
r2375: Mitochondrial Carrier (MC) TCDB:2.A.29.7.2 | Isocitrate [mitochondria] + Succinate [cytosol] ⇌ Isocitrate [cytosol] + Succinate [mitochondria] | several | - | - | -
r2376: Mitochondrial Carrier (MC) TCDB:2.A.29.7.2 | Isocitrate [mitochondria] + Oxalate [cytosol] ⇌ Isocitrate [cytosol] + Oxalate [mitochondria] | several | - | - | -
r2386: Mitochondrial Carrier (MC) TCDB:2.A.29.7.2 | H+ [cytosol] + Isocitrate [cytosol] + Succinate [mitochondria] ⇌ H+ [mitochondria] + Isocitrate [mitochondria] + Succinate [cytosol] | several | - | - | -
r2387: Mitochondrial Carrier (MC) TCDB:2.A.29.7.2 | H+ [cytosol] + Isocitrate [cytosol] + L-Malate [mitochondria] ⇌ H+ [mitochondria] + Isocitrate [mitochondria] + L-Malate [cytosol] | several | - | - | -
r2388: Mitochondrial Carrier (MC) TCDB:2.A.29.7.2 | H+ [cytosol] + Isocitrate [cytosol] + Oxalate [mitochondria] ⇌ H+ [mitochondria] + Isocitrate [mitochondria] + Oxalate [cytosol] | several | - | - | -
r2393: Mitochondrial Carrier (MC) TCDB:2.A.29.7.2 | Isocitrate [mitochondria] + Phosphoenolpyruvate [cytosol] ⇌ Isocitrate [cytosol] + Phosphoenolpyruvate [mitochondria] | several | - | - | -
r2384: Mitochondrial Carrier (MC) TCDB:2.A.29.7.2 | Citrate [cytosol] + H+ [cytosol] + Oxalate [mitochondria] ⇌ Citrate [mitochondria] + H+ [mitochondria] + Oxalate [cytosol] | several | - | - | -
r2382: Mitochondrial Carrier (MC) TCDB:2.A.29.7.2 | Citrate [cytosol] + H+ [cytosol] + Succinate [mitochondria] ⇌ Citrate [mitochondria] + H+ [mitochondria] + Succinate [cytosol] | several | - | - | -
SUCCtm: Succinate transport  mitochondrial | Phosphate [mitochondria] + Succinate [cytosol] ⇌ Phosphate [cytosol] + Succinate [mitochondria] | several | - | - | -
r0829: Mitochondrial Carrier (MC) TCDB:2.A.29.2.2 | Sulfate [mitochondria] + Succinate [cytosol] ⇌ Sulfate [cytosol] + Succinate [mitochondria] | several | - | - | -
MALSO4tm: Malate:sulfate antiport, mitochondrial | L-Malate [cytosol] + Sulfate [mitochondria] ⇌ L-Malate [mitochondria] + Sulfate [cytosol] | several | - | - | -
MALSO3tm: Malate:sulfite antiport, mitochondrial | L-Malate [cytosol] + Sulfite [mitochondria] ⇌ L-Malate [mitochondria] + Sulfite [cytosol] | several | - | - | -
MALTSULtm: Malate:thiosulfate antiport, mitochondrial | L-Malate [cytosol] + Thiosulfate [mitochondria] ⇌ L-Malate [mitochondria] + Thiosulfate [cytosol] | several | - | - | -
MALtm: Malate transport  mitochondrial | L-Malate [cytosol] + Phosphate [mitochondria] ⇌ L-Malate [mitochondria] + Phosphate [cytosol] | several | - | - | -
r0822: Mitochondrial Carrier (MC) TCDB:2.A.29.2.2 | Fumarate [cytosol] + L-Malate [mitochondria] ⇌ Fumarate [mitochondria] + L-Malate [cytosol] | several | - | - | -
r0830: Mitochondrial Carrier (MC) TCDB:2.A.29.2.2 | Sulfite [mitochondria] + Succinate [cytosol] ⇌ Sulfite [cytosol] + Succinate [mitochondria] | several | - | - | -
r2420: Mitochondrial Carrier (MC) TCDB:2.A.29.2.7 | Oxalate [cytosol] + Phosphate [mitochondria] ⇌ Oxalate [mitochondria] + Phosphate [cytosol] | several | - | - | -
r0907: Active transport | Putrescine [mitochondria] ⇌ Putrescine [cytosol] | several | - | - | -
r0921: Postulated transport reaction | Thymine [cytosol] ⇌ Thymine [mitochondria] | several | - | - | -
r0926: Postulated transport reaction | 3-Phospho-D-glycerate [mitochondria] ⇌ 3-Phospho-D-glycerate [cytosol] | several | - | - | -
r0941: Free diffusion | Bicarbonate [cytosol] ⇌ Bicarbonate [mitochondria] | several | - | - | -
r0950: Facilitated diffusion | DGMP [mitochondria] ⇌ DGMP [cytosol] | several | - | - | -
r0962: Facilitated diffusion | Folate [cytosol] ⇌ Folate [mitochondria] | several | - | - | -
r0973: Facilitated diffusion | Pantetheine [mitochondria] ⇌ Pantetheine [cytosol] | several | - | - | -
r0975: Facilitated diffusion | 5,6-Dihydrothymine [mitochondria] ⇌ 5,6-Dihydrothymine [cytosol] | several | - | - | -
r1020: Postulated transport reaction | 3alpha,7alpha,26-Trihydroxy-5beta-cholestane [mitochondria] ⇌ 3alpha,7alpha,26-Trihydroxy-5beta-cholestane [cytosol] | several | - | - | -
r1117: Facilitated diffusion | DTMP [cytosol] ⇌ DTMP [mitochondria] | several | - | - | -
r1146: Biosynthesis of Steroids Enzyme Catalyzed | 4Alpha-Methylzymosterol + 2 H2O ⇌ CO2 + 6 H+ + Zymosterol | endoplasmic reticulum | - | - | -
r1437: Transport reaction | L-Cysteine [cytosol] ⇌ L-Cysteine [mitochondria] | several | - | - | -
r1441: Active transport | Reduced thioredoxin [cytosol] ⇌ Reduced thioredoxin [mitochondria] | several | - | - | -
r1467: Postulated transport reaction | Octadecenoyl-CoA (n-C18:1CoA) [cytosol] ⇌ Octadecenoyl-CoA (n-C18:1CoA) [mitochondria] | several | - | - | -
r1468: Postulated transport reaction | Hexadecenoyl-CoA (n-C16:1CoA) [cytosol] ⇌ Hexadecenoyl-CoA (n-C16:1CoA) [mitochondria] | several | - | - | -
r2535m: Transport of L-Homoserine, Mitochondrial | L-Homoserine [mitochondria] ⇌ L-Homoserine [cytosol] | several | - | - | -
r2539: Postulated transport reaction | L 2 Aminoadipate 6 semialdehyde [cytosol] + L 2 Aminoadipate [mitochondria] ⇌ L 2 Aminoadipate 6 semialdehyde [mitochondria] + L 2 Aminoadipate [cytosol] | several | - | - | -
25HVITD2tin_m: 25-hydroxyvitamin D2 transport in mitochondria | 25-Hydroxyvitamin D2 [cytosol] ⇌ 25-Hydroxyvitamin D2 [mitochondria] | several | - | - | -
25HVITD2tm: 25-hydroxyvitamin D2 transport from mitochondria | 25-Hydroxyvitamin D2 [mitochondria] ⇌ 25-Hydroxyvitamin D2 [cytosol] | several | - | - | -
25HVITD3tin_m: 25-hydroxyvitamin D3 transport in mitochondria | 25-Hydroxyvitamin D3 [cytosol] ⇌ 25-Hydroxyvitamin D3 [mitochondria] | several | - | - | -
25HVITD3tm: 25-hydroxyvitamin D3 transport from mitochondria | 25-Hydroxyvitamin D3 [mitochondria] ⇌ 25-Hydroxyvitamin D3 [cytosol] | several | - | - | -
2OBUTtm: 2obut transporter  mitochondrial | 2-Oxobutanoate [cytosol] ⇌ 2-Oxobutanoate [mitochondria] | several | - | - | -
r1155: TCDB:2.A.1.13.5 TCDB:2.A.1.13.1 | 2-Oxobutanoate [cytosol] + H+ [cytosol] ⇌ 2-Oxobutanoate [mitochondria] + H+ [mitochondria] | several | - | - | -
r1454: TCDB:2.A.1.13.5 TCDB:2.A.1.13.1 | 2-Oxobutanoate [mitochondria] + H+ [cytosol] ⇌ 2-Oxobutanoate [cytosol] + H+ [mitochondria] | several | - | - | -
ARGt2m: Arginine mitochondrial transport via proton symport | L-Arginine [cytosol] + H+ [cytosol] ⇌ L-Arginine [mitochondria] + H+ [mitochondria] | several | - | - | -
ARGtm: Arginine mitochondrial transport via ornithine carrier | L-Arginine [cytosol] + H+ [mitochondria] ⇌ L-Arginine [mitochondria] + H+ [cytosol] | several | - | - | -
r2395: Mitochondrial Carrier (MC) TCDB:2.A.29.19.1 | L-Arginine [cytosol] + H+ [cytosol] + L-Lysine [mitochondria] ⇌ L-Arginine [mitochondria] + H+ [mitochondria] + L-Lysine [cytosol] | several | - | - | -
r2399: Mitochondrial Carrier (MC) TCDB:2.A.29.19.1 | L-Arginine [mitochondria] + H+ [cytosol] + L-Lysine [cytosol] ⇌ L-Arginine [cytosol] + H+ [mitochondria] + L-Lysine [mitochondria] | several | - | - | -
r2400: Mitochondrial Carrier (MC) TCDB:2.A.29.19.1 | L-Arginine [mitochondria] + H+ [cytosol] + Ornithine [cytosol] ⇌ L-Arginine [cytosol] + H+ [mitochondria] + Ornithine [mitochondria] | several | - | - | -
r2401: Mitochondrial Carrier (MC) TCDB:2.A.29.19.1 | L-Arginine [mitochondria] + H+ [cytosol] + L-Histidine [cytosol] ⇌ L-Arginine [cytosol] + H+ [mitochondria] + L-Histidine [mitochondria] | several | - | - | -
r2402: Mitochondrial Carrier (MC) TCDB:2.A.29.19.1 | L-Arginine [mitochondria] + L-Citrulline [cytosol] + H+ [cytosol] ⇌ L-Arginine [cytosol] + L-Citrulline [mitochondria] + H+ [mitochondria] | several | - | - | -
r2404: Mitochondrial Carrier (MC) TCDB:2.A.29.19.1 | L-Arginine [cytosol] + H+ [cytosol] + Ornithine [mitochondria] ⇌ L-Arginine [mitochondria] + H+ [mitochondria] + Ornithine [cytosol] | several | - | - | -
r2407: Mitochondrial Carrier (MC) TCDB:2.A.29.19.1 | L-Arginine [cytosol] + H+ [cytosol] + L-Histidine [mitochondria] ⇌ L-Arginine [mitochondria] + H+ [mitochondria] + L-Histidine [cytosol] | several | - | - | -
r2411: Mitochondrial Carrier (MC) TCDB:2.A.29.19.1 | L-Arginine [cytosol] + L-Citrulline [mitochondria] + H+ [cytosol] ⇌ L-Arginine [mitochondria] + L-Citrulline [cytosol] + H+ [mitochondria] | several | - | - | -
CITRt2m: Citrulline mitochondrial transport via proton antiport | L-Citrulline [mitochondria] + H+ [cytosol] ⇌ L-Citrulline [cytosol] + H+ [mitochondria] | several | - | - | -
CITRtm: Citrulline transport via diffusion, mitochondria | L-Citrulline [mitochondria] ⇌ L-Citrulline [cytosol] | several | - | - | -
ORNt4m: Ornithine mitochondrial transport exchange with citruline | L-Citrulline [cytosol] + H+ [cytosol] + Ornithine [mitochondria] ⇌ L-Citrulline [mitochondria] + H+ [mitochondria] + Ornithine [cytosol] | several | - | - | -
r0947: Mitochondrial Carrier (MC) TCDB:2.A.29.19.1 | L-Citrulline [cytosol] + Ornithine [mitochondria] ⇌ L-Citrulline [mitochondria] + Ornithine [cytosol] | several | - | - | -
r2398: Mitochondrial Carrier (MC) TCDB:2.A.29.19.1 | L-Citrulline [cytosol] + H+ [cytosol] + L-Lysine [mitochondria] ⇌ L-Citrulline [mitochondria] + H+ [mitochondria] + L-Lysine [cytosol] | several | - | - | -
r2409: Mitochondrial Carrier (MC) TCDB:2.A.29.19.1 | L-Citrulline [cytosol] + H+ [cytosol] + L-Histidine [mitochondria] ⇌ L-Citrulline [mitochondria] + H+ [mitochondria] + L-Histidine [cytosol] | several | - | - | -
r2410: Mitochondrial Carrier (MC) TCDB:2.A.29.19.1 | L-Citrulline [mitochondria] + H+ [cytosol] + L-Lysine [cytosol] ⇌ L-Citrulline [cytosol] + H+ [mitochondria] + L-Lysine [mitochondria] | several | - | - | -
r2412: Mitochondrial Carrier (Mc) Tcdb:2.A.29.19.1 | L-Citrulline [mitochondria] + H+ [cytosol] + Ornithine [cytosol] ⇌ L-Citrulline [cytosol] + H+ [mitochondria] + Ornithine [mitochondria] | several | - | - | -
r2413: Mitochondrial Carrier (MC) TCDB:2.A.29.19.1 | L-Citrulline [mitochondria] + H+ [cytosol] + L-Histidine [cytosol] ⇌ L-Citrulline [cytosol] + H+ [mitochondria] + L-Histidine [mitochondria] | several | - | - | -
HISt2m: Histidine mitochondrial transport via proton symport | H+ [mitochondria] + L-Histidine [mitochondria] ⇌ H+ [cytosol] + L-Histidine [cytosol] | several | - | - | -
r2397: Mitochondrial Carrier (MC) TCDB:2.A.29.19.1 | H+ [cytosol] + L-Histidine [cytosol] + L-Lysine [mitochondria] ⇌ H+ [mitochondria] + L-Histidine [mitochondria] + L-Lysine [cytosol] | several | - | - | -
r2405: Mitochondrial Carrier (MC) TCDB:2.A.29.19.1 | H+ [cytosol] + L-Histidine [cytosol] + Ornithine [mitochondria] ⇌ H+ [mitochondria] + L-Histidine [mitochondria] + Ornithine [cytosol] | several | - | - | -
r2406: Mitochondrial Carrier (MC) TCDB:2.A.29.19.1 | H+ [cytosol] + L-Histidine [mitochondria] + L-Lysine [cytosol] ⇌ H+ [mitochondria] + L-Histidine [cytosol] + L-Lysine [mitochondria] | several | - | - | -
r2408: Mitochondrial Carrier (MC) TCDB:2.A.29.19.1 | H+ [cytosol] + L-Histidine [mitochondria] + Ornithine [cytosol] ⇌ H+ [mitochondria] + L-Histidine [cytosol] + Ornithine [mitochondria] | several | - | - | -
r2416: Mitochondrial Carrier (MC) TCDB:2.A.29.19.1 | H+ [cytosol] + L-Histidine [mitochondria] ⇌ H+ [mitochondria] + L-Histidine [cytosol] | several | - | - | -
ORNt3m: Ornithine mitochondrial transport via proton antiport | H+ [cytosol] + Ornithine [mitochondria] ⇌ H+ [mitochondria] + Ornithine [cytosol] | several | - | - | -
r2396: Mitochondrial Carrier (MC) TCDB:2.A.29.19.1 | H+ [cytosol] + L-Lysine [mitochondria] + Ornithine [cytosol] ⇌ H+ [mitochondria] + L-Lysine [cytosol] + Ornithine [mitochondria] | several | - | - | -
LYSt2m: Lysine mitochondrial transport via proton symport | H+ [cytosol] + L-Lysine [cytosol] ⇌ H+ [mitochondria] + L-Lysine [mitochondria] | several | - | - | -
LYStm: Lysine mitochondrial transport via ornithine carrier | H+ [mitochondria] + L-Lysine [cytosol] ⇌ H+ [cytosol] + L-Lysine [mitochondria] | several | - | - | -
r2403: Mitochondrial Carrier (MC) TCDB:2.A.29.19.1 | H+ [cytosol] + L-Lysine [cytosol] + Ornithine [mitochondria] ⇌ H+ [mitochondria] + L-Lysine [mitochondria] + Ornithine [cytosol] | several | - | - | -
FE2tm: Iron (II) transport | Fe2+ [cytosol] + H+ [cytosol] ⇌ Fe2+ [mitochondria] + H+ [mitochondria] | several | - | - | -
FE2utm: Iron  II  uptake  mitochondrial | Fe2+ [cytosol] ⇌ Fe2+ [mitochondria] | several | - | - | -
FEtm: Iron  II  transport | Fe2+ [mitochondria] ⇌ Fe2+ [cytosol] | several | - | - | -
METt2m: Methionine mitochondrial transport via proton symport | H+ [mitochondria] + L-Methionine [mitochondria] ⇌ H+ [cytosol] + L-Methionine [cytosol] | several | - | - | -
METtm: Methionine transport, mitochondria | L-Methionine [cytosol] ⇌ L-Methionine [mitochondria] | several | - | - | -
VITD3tm: Vitamin D3 transport from mitochondria | Calciol; (+)-Vitamin D3 [mitochondria] ⇌ Calciol; (+)-Vitamin D3 [cytosol] | several | - | - | -
VITD3tm3: Vitamin D3 transport in mitochondria | Calciol; (+)-Vitamin D3 [cytosol] ⇌ Calciol; (+)-Vitamin D3 [mitochondria] | several | - | - | -